A KEGG organism pathway
Organism: Aliiglaciecola sp. LCG003 (Prokaryotes > Bacteria > other Gammaproteobacteria > Aliiglaciecola) (part 4 of 7)
Genes are placed on KEGG's reference pathway by orthology. The organism may not use every step.

Reaction sequence 58 (genes listed for only part of it):
(6) Lipid A disaccharide <=> 2,3,2'3'-Tetrakis(3-hydroxytetradecanoyl)-D-glucosaminyl-1,6-beta-D-glucosamine 1,4'-bisphosphate. ATP + Lipid A disaccharide <=> ADP + 2,3,2'3'-Tetrakis(3-hydroxytetradecanoyl)-D-glucosaminyl-1,6-beta-D-glucosamine 1,4'-bisphosphate (R04657, EC 2.7.1.130). Catalysed by tetraacyldisaccharide 4'-kinase: lpxK (QR722_07725).
(7) 2,3,2'3'-Tetrakis(3-hydroxytetradecanoyl)-D-glucosaminyl-1,6-beta-D-glucosamine 1,4'-bisphosphate <=> 3-Deoxy-D-manno-octulosonyl-lipid IV(A). 2,3,2'3'-Tetrakis(3-hydroxytetradecanoyl)-D-glucosaminyl-1,6-beta-D-glucosamine 1,4'-bisphosphate + CMP-3-deoxy-D-manno-octulosonate <=> 3-Deoxy-D-manno-octulosonyl-lipid IV(A) + CMP (R04658, EC 2.4.99.12). Catalysed by 3-deoxy-D-manno-octulosonic-acid transferase: QR722_00325.
(8) 3-Deoxy-D-manno-octulosonyl-lipid IV(A) <=> KDO2-lipid IVA. 3-Deoxy-D-manno-octulosonyl-lipid IV(A) + CMP-3-deoxy-D-manno-octulosonate <=> KDO2-lipid IVA + CMP (R05074, EC 2.4.99.13). Catalysed by 3-deoxy-D-manno-octulosonic-acid transferase: QR722_00325.
(9) KDO2-lipid IVA <=> Lauroyl-KDO2-lipid IV(A). Dodecanoyl-[acyl-carrier protein] + KDO2-lipid IVA <=> Lauroyl-KDO2-lipid IV(A) + Acyl-carrier protein (R05146, EC 2.3.1.241). Catalysed by Kdo2-lipid IVA lauroyltransferase/acyltransferase: lpxL (QR722_05150).
(10) Lauroyl-KDO2-lipid IV(A) <=> KDO2-lipid A. Reaction R05075. No gene is listed for this step.

Reaction sequence 59 (genes listed for only part of it):
(1) Acetyl-CoA <=> Pyruvate. Reaction R01196 or R10866. No gene is listed for this step.
(2) Pyruvate <=> Phosphoenolpyruvate. ATP + Pyruvate + H2O <=> AMP + Phosphoenolpyruvate + Orthophosphate (R00199, EC 2.7.9.2). Catalysed by pyruvate, water dikinase: ppsA (QR722_07625).
(3) Phosphoenolpyruvate <=> Oxaloacetate. Orthophosphate + Oxaloacetate <=> H2O + Phosphoenolpyruvate + CO2 (R00345, EC 4.1.1.31). Catalysed by phosphoenolpyruvate carboxylase: ppc (QR722_15885).
(4) Oxaloacetate <=> (S)-Malate. Reaction R00342 (mdh), as in step 10 of reaction sequence 4.
(5) (S)-Malate <=> Fumarate. Reaction R01082 (QR722_08315, QR722_19110), as in step 9 of reaction sequence 4.
(6) Fumarate <=> Succinate. Reaction R02164 (sdhA, QR722_08050, sdhC, sdhD), as in step 8 of reaction sequence 4.
(7) Succinate <=> Succinyl-CoA. Reaction R00405 (sucD, sucC), as in step 7 of reaction sequence 4.
(8) Succinyl-CoA <=> 2-Oxoglutarate. Reaction R01197. No gene is listed for this step.
(9) 2-Oxoglutarate <=> Isocitrate. Reaction R00267 (QR722_08625), as in step 3 of reaction sequence 4.
(10) Isocitrate <=> cis-Aconitate. Reaction R01900 (acnB), as in step 2 of reaction sequence 4.
(11) cis-Aconitate <=> Citrate. Reaction R01325 (acnB), as in step 2 of reaction sequence 4.
(12) Citrate <=> (3S)-Citryl-CoA. Reaction R01322. No gene is listed for this step.
(13) (3S)-Citryl-CoA <=> Oxaloacetate + Acetyl-CoA. Reaction R00354. No gene is listed for this step.

Reaction sequence 60 (genes listed for only part of it):
(1) L-Aspartate <=> 4-Phospho-L-aspartate. Reaction R00480 (lysC, thrA), as in step 1 of reaction sequence 11.
(2) 4-Phospho-L-aspartate <=> L-Aspartate 4-semialdehyde. Reaction R02291 (QR722_13200), as in step 2 of reaction sequence 11.
(3) L-Aspartate 4-semialdehyde <=> L-Homoserine. Reaction R01773 (thrA), as in step 3 of reaction sequence 24. Alternatively: Reaction R01775 (thrA), as in step 3 of reaction sequence 24.
(4) L-Homoserine <=> O-Succinyl-L-homoserine. Succinyl-CoA + L-Homoserine <=> CoA + O-Succinyl-L-homoserine (R01777, EC 2.3.1.46). Catalysed by homoserine O-acetyltransferase/O-succinyltransferase: QR722_11845; homoserine O-succinyltransferase/O-acetyltransferase: metA (QR722_13705).
(5) O-Succinyl-L-homoserine <=> L-Cystathionine. Reaction R03260. No gene is listed for this step.
(6) From the product of step 3: L-Homoserine <=> O-Phospho-L-homoserine. Reaction R01771 (thrB), as in step 4 of reaction sequence 24.
(7) O-Phospho-L-homoserine <=> L-Cystathionine. Reaction R13363. No gene is listed for this step.
(8) L-Cystathionine <=> L-Homocysteine. L-Cystathionine + H2O <=> L-Homocysteine + Ammonia + Pyruvate (R01286, EC 4.4.1.13). Catalysed by cysteine-S-conjugate beta-lyase: QR722_03640.
(9) L-Homocysteine <=> L-Methionine. 5-Methyltetrahydrofolate + L-Homocysteine <=> Tetrahydrofolate + L-Methionine (R00946, EC 2.1.1.13). Catalysed by 5-methyltetrahydrofolate--homocysteine methyltransferase: metH (QR722_13695).

Reaction sequence 61 (genes listed for only part of it):
(1) D-Glyceraldehyde 3-phosphate + Pyruvate <=> 1-Deoxy-D-xylulose 5-phosphate. Pyruvate + D-Glyceraldehyde 3-phosphate <=> 1-Deoxy-D-xylulose 5-phosphate + CO2 (R05636, EC 2.2.1.7). Catalysed by 1-deoxy-D-xylulose-5-phosphate synthase: dxs (QR722_13850).
(2) 1-Deoxy-D-xylulose 5-phosphate <=> 2-C-Methyl-D-erythritol 4-phosphate. 2-C-Methyl-D-erythritol 4-phosphate + NADP+ <=> 1-Deoxy-D-xylulose 5-phosphate + NADPH + H+ (R05688, EC 1.1.1.267). Catalysed by 1-deoxy-D-xylulose-5-phosphate reductoisomerase: ispC (QR722_14465).
(3) 2-C-Methyl-D-erythritol 4-phosphate <=> 4-(Cytidine 5'-diphospho)-2-C-methyl-D-erythritol. 2-C-Methyl-D-erythritol 4-phosphate + CTP <=> 4-(Cytidine 5'-diphospho)-2-C-methyl-D-erythritol + Diphosphate (R05633, EC 2.7.7.60). Catalysed by 2-C-methyl-D-erythritol 4-phosphate cytidylyltransferase: ispD (QR722_17180).
(4) 4-(Cytidine 5'-diphospho)-2-C-methyl-D-erythritol <=> 2-Phospho-4-(cytidine 5'-diphospho)-2-C-methyl-D-erythritol. 4-(Cytidine 5'-diphospho)-2-C-methyl-D-erythritol + ATP <=> 2-Phospho-4-(cytidine 5'-diphospho)-2-C-methyl-D-erythritol + ADP (R05634, EC 2.7.1.148). Catalysed by 4-diphosphocytidyl-2-C-methyl-D-erythritol kinase: ispE (QR722_12990).
(5) 2-Phospho-4-(cytidine 5'-diphospho)-2-C-methyl-D-erythritol <=> 2-C-Methyl-D-erythritol 2,4-cyclodiphosphate. 2-Phospho-4-(cytidine 5'-diphospho)-2-C-methyl-D-erythritol <=> 2-C-Methyl-D-erythritol 2,4-cyclodiphosphate + CMP (R05637, EC 4.6.1.12). Catalysed by 2-C-methyl-D-erythritol 2,4-cyclodiphosphate synthase: ispF (QR722_17185).
(6) 2-C-Methyl-D-erythritol 2,4-cyclodiphosphate <=> 1-Hydroxy-2-methyl-2-butenyl 4-diphosphate. 2-C-Methyl-D-erythritol 2,4-cyclodiphosphate + 2 Reduced ferredoxin <=> 1-Hydroxy-2-methyl-2-butenyl 4-diphosphate + H2O + 2 Oxidized ferredoxin (R08689, EC 1.17.7.1). Catalysed by (E)-4-hydroxy-3-methylbut-2-enyl-diphosphate synthase: ispG (QR722_05590). Alternatively: 1-Hydroxy-2-methyl-2-butenyl 4-diphosphate + H2O + Oxidized flavodoxin <=> 2-C-Methyl-D-erythritol 2,4-cyclodiphosphate + Reduced flavodoxin (R10859, EC 1.17.7.3). Catalysed by (E)-4-hydroxy-3-methylbut-2-enyl-diphosphate synthase: ispG.
(7) 1-Hydroxy-2-methyl-2-butenyl 4-diphosphate <=> Isopentenyl diphosphate. 1-Hydroxy-2-methyl-2-butenyl 4-diphosphate + 2 Reduced ferredoxin + 2 H+ <=> Isopentenyl diphosphate + 2 Oxidized ferredoxin + H2O (R05884, EC 1.17.7.4). Catalysed by 4-hydroxy-3-methylbut-2-en-1-yl diphosphate reductase: ispH (QR722_14205).
(8) Isopentenyl diphosphate <=> Dimethylallyl diphosphate. Reaction R01123. No gene is listed for this step.

Reaction sequence 62 (genes listed for only part of it):
(1) D-Ribulose 1,5-bisphosphate <=> 2-Phosphoglycolate + 3-Phospho-D-glycerate. Reaction R03140. No gene is listed for this step.
(2) 2-Phosphoglycolate <=> Glycolate. Reaction R01334. No gene is listed for this step.
(3) Glycolate + Oxygen <=> Glyoxylate + Hydrogen peroxide. Reaction R00475. No gene is listed for this step.
(4) Hydrogen peroxide => Oxygen. 2 Hydrogen peroxide <=> Oxygen + 2 H2O (R00009, EC 1.11.1.6). Catalysed by catalase: QR722_02765.
(5) From the product of step 3: Glyoxylate + L-Glutamate <=> 2-Oxoglutarate + Glycine. Glycine + 2-Oxoglutarate <=> Glyoxylate + L-Glutamate (R00372, EC 2.6.1.44). Catalysed by alanine-glyoxylate transaminase / serine-glyoxylate transaminase / serine-pyruvate transaminase: QR722_09815.
- Alternative to step 5: Glyoxylate <=> Glycine. L-Alanine + Glyoxylate <=> Pyruvate + Glycine (R00369, EC 2.6.1.44). Catalysed by alanine-glyoxylate transaminase / serine-glyoxylate transaminase / serine-pyruvate transaminase: QR722_09815.
(6) Glycine <=> L-Serine. 5,10-Methylenetetrahydrofolate + Glycine + H2O <=> Tetrahydrofolate + L-Serine (R00945, EC 2.1.2.1). Catalysed by glycine hydroxymethyltransferase: glyA (QR722_13905).
(7) L-Serine + Glyoxylate <=> Hydroxypyruvate + Glycine (R00588, EC 2.6.1.45). Catalysed by alanine-glyoxylate transaminase / serine-glyoxylate transaminase / serine-pyruvate transaminase: QR722_09815.
(8) Hydroxypyruvate <=> D-Glycerate. D-Glycerate + NAD+ <=> Hydroxypyruvate + NADH + H+ (R01388, EC 1.1.1.81). Catalysed by glyoxylate/hydroxypyruvate reductase: QR722_08325. Alternatively: D-Glycerate + NADP+ <=> Hydroxypyruvate + NADPH + H+ (R01392, EC 1.1.1.79, 1.1.1.81). Catalysed by glyoxylate/hydroxypyruvate reductase: QR722_08325.
(9) D-Glycerate <=> 3-Phospho-D-glycerate. ATP + D-Glycerate <=> ADP + 3-Phospho-D-glycerate (R01514, EC 2.7.1.31). Catalysed by D-glycerate 3-kinase: QR722_08880.
(10) From the product of step 7: Glycine <=> Ammonia. Reaction R01221 (gcvP, lpdA, QR722_04935, gcvT, gcvH), as in step 4 of reaction sequence 37.

Reaction sequence 63 (genes listed for only part of it):
(1) Malonyl-[acyl-carrier protein] <=> Malonyl-[acp] methyl ester. S-Adenosyl-L-methionine + Malonyl-[acyl-carrier protein] <=> S-Adenosyl-L-homocysteine + Malonyl-[acp] methyl ester (R09543, EC 2.1.1.197). Catalysed by malonyl-CoA O-methyltransferase: QR722_11925.
(2) Malonyl-[acp] methyl ester <=> 3-Ketoglutaryl-[acp] methyl ester. Malonyl-[acp] methyl ester + Malonyl-[acyl-carrier protein] <=> 3-Ketoglutaryl-[acp] methyl ester + CO2 + Acyl-carrier protein (R10115, EC 2.3.1.179, 2.3.1.41). Catalysed by 3-oxoacyl-[acyl-carrier-protein] synthase I: fabB; 3-oxoacyl-[acyl-carrier-protein] synthase II: fabF.
(3) 3-Ketoglutaryl-[acp] methyl ester <=> 3-Hydroxyglutaryl-[acp] methyl ester. 3-Ketoglutaryl-[acp] methyl ester + NADPH + H+ <=> 3-Hydroxyglutaryl-[acp] methyl ester + NADP+ (R10116, EC 1.1.1.100). Catalysed by 3-oxoacyl-[acyl-carrier protein] reductase: QR722_05920, QR722_06000, QR722_06035, QR722_08125, fabG.
(4) 3-Hydroxyglutaryl-[acp] methyl ester <=> Enoylglutaryl-[acp] methyl ester. 3-Hydroxyglutaryl-[acp] methyl ester <=> Enoylglutaryl-[acp] methyl ester + H2O (R10117, EC 4.2.1.59). Catalysed by 3-hydroxyacyl-[acyl-carrier-protein] dehydratase: fabZ.
(5) Enoylglutaryl-[acp] methyl ester <=> Glutaryl-[acp] methyl ester. Reaction R10118. No gene is listed for this step.
(6) Glutaryl-[acp] methyl ester <=> 3-Ketopimeloyl-[acp] methyl ester. Glutaryl-[acp] methyl ester + Malonyl-[acyl-carrier protein] <=> 3-Ketopimeloyl-[acp] methyl ester + CO2 + Acyl-carrier protein (R10119, EC 2.3.1.179, 2.3.1.41). Catalysed by 3-oxoacyl-[acyl-carrier-protein] synthase I: fabB; 3-oxoacyl-[acyl-carrier-protein] synthase II: fabF.
(7) 3-Ketopimeloyl-[acp] methyl ester <=> 3-Hydroxypimeloyl-[acp] methyl ester. 3-Ketopimeloyl-[acp] methyl ester + NADPH + H+ <=> 3-Hydroxypimeloyl-[acp] methyl ester + NADP+ (R10120, EC 1.1.1.100). Catalysed by 3-oxoacyl-[acyl-carrier protein] reductase: QR722_05920, QR722_06000, QR722_06035, QR722_08125, fabG.
(8) 3-Hydroxypimeloyl-[acp] methyl ester <=> Enoylpimeloyl-[acp] methyl ester. 3-Hydroxypimeloyl-[acp] methyl ester <=> Enoylpimeloyl-[acp] methyl ester + H2O (R10121, EC 4.2.1.59). Catalysed by 3-hydroxyacyl-[acyl-carrier-protein] dehydratase: fabZ.
(9) Enoylpimeloyl-[acp] methyl ester <=> Pimeloyl-[acyl-carrier protein] methyl ester. Reaction R10122. No gene is listed for this step.
(10) Pimeloyl-[acyl-carrier protein] methyl ester <=> Pimeloyl-[acyl-carrier protein]. Pimeloyl-[acyl-carrier protein] methyl ester + H2O <=> Pimeloyl-[acyl-carrier protein] + Methanol (R09725, EC 3.1.1.85). Catalysed by pimeloyl-[acyl-carrier protein] methyl ester esterase: bioH (QR722_18665).

Reaction sequence 64 (genes listed for only part of it):
(1) GTP <=> Formamidopyrimidine nucleoside triphosphate. Reaction R00428 (folE), as in step 1 of reaction sequence 3.
(2) Formamidopyrimidine nucleoside triphosphate <=> 2,5-Diaminopyrimidine nucleoside triphosphate. Reaction R05046 (folE), as in step 2 of reaction sequence 3.
(3) 2,5-Diaminopyrimidine nucleoside triphosphate <=> 2,5-Diamino-6-(5'-triphosphoryl-3',4'-trihydroxy-2'-oxopentyl)-amino-4-oxopyrimidine. Reaction R05048 (folE), as in step 3 of reaction sequence 3.
(4) 2,5-Diamino-6-(5'-triphosphoryl-3',4'-trihydroxy-2'-oxopentyl)-amino-4-oxopyrimidine <=> 7,8-Dihydroneopterin 3'-triphosphate. Reaction R04639 (folE), as in step 4 of reaction sequence 3.
(5) 7,8-Dihydroneopterin 3'-triphosphate <=> 6-Carboxy-5,6,7,8-tetrahydropterin. Reaction R09959. No gene is listed for this step.
(6) 6-Carboxy-5,6,7,8-tetrahydropterin <=> 7-Carboxy-7-carbaguanine. 6-Carboxy-5,6,7,8-tetrahydropterin <=> 7-Carboxy-7-carbaguanine + Ammonia (R10002, EC 4.3.99.3). Catalysed by 7-carboxy-7-deazaguanine synthase: queE (QR722_04910).
(7) 7-Carboxy-7-carbaguanine <=> 7-Cyano-7-carbaguanine. 2 ATP + Ammonia + 7-Carboxy-7-carbaguanine <=> 2 AMP + 2 Diphosphate + 7-Cyano-7-carbaguanine (R09978, EC 6.3.4.20). Catalysed by 7-cyano-7-deazaguanine synthase: queC (QR722_04905).
(8) 7-Cyano-7-carbaguanine <=> 7-Aminomethyl-7-carbaguanine. 7-Aminomethyl-7-carbaguanine + 2 NADP+ <=> 7-Cyano-7-carbaguanine + 2 NADPH + 2 H+ (R07605, EC 1.7.1.13). Catalysed by 7-cyano-7-deazaguanine reductase: queF (QR722_05095).

Reaction sequence 65:
(1) L-Glutamine <=> Carbamoyl phosphate. 2 ATP + L-Glutamine + HCO3- + H2O <=> 2 ADP + Orthophosphate + L-Glutamate + Carbamoyl phosphate (R00575, EC 6.3.5.5). Catalysed by carbamoyl-phosphate synthase large subunit: carB (QR722_11775); carbamoyl-phosphate synthase small subunit: carA (QR722_11780).
(2) Carbamoyl phosphate <=> N-Carbamoyl-L-aspartate. Carbamoyl phosphate + L-Aspartate <=> Orthophosphate + N-Carbamoyl-L-aspartate (R01397, EC 2.1.3.2). Catalysed by aspartate carbamoyltransferase catalytic subunit: QR722_02815.
(3) N-Carbamoyl-L-aspartate <=> (S)-Dihydroorotate. (S)-Dihydroorotate + H2O <=> N-Carbamoyl-L-aspartate (R01993, EC 3.5.2.3). Catalysed by dihydroorotase: pyrC (QR722_02005).
(4) (S)-Dihydroorotate <=> Orotate. (S)-Dihydroorotate + Quinone <=> Orotate + Hydroquinone (R01868, EC 1.3.5.2). Catalysed by dihydroorotate dehydrogenase: pyrD (QR722_09730).
(5) Orotate + 5-Phospho-alpha-D-ribose 1-diphosphate <=> Orotidine 5'-phosphate. Orotidine 5'-phosphate + Diphosphate <=> Orotate + 5-Phospho-alpha-D-ribose 1-diphosphate (R01870, EC 2.4.2.10). Catalysed by orotate phosphoribosyltransferase: pyrE (QR722_18975).
(6) Orotidine 5'-phosphate <=> UMP. Orotidine 5'-phosphate <=> UMP + CO2 (R00965, EC 4.1.1.23). Catalysed by orotidine-5'-phosphate decarboxylase: pyrF (QR722_09095).

Reaction sequence 66 (genes listed for only part of it):
(1) L-Tryptophan <=> L-Formylkynurenine. L-Tryptophan + Oxygen <=> L-Formylkynurenine (R00678, EC 1.13.11.11). Catalysed by tryptophan 2,3-dioxygenase: QR722_00900.
(2) L-Formylkynurenine <=> L-Kynurenine. Reaction R01959. No gene is listed for this step.
(3) L-Kynurenine <=> 3-Hydroxy-L-kynurenine. Reaction R01960. No gene is listed for this step.
(4) 3-Hydroxy-L-kynurenine <=> 3-Hydroxyanthranilate. 3-Hydroxy-L-kynurenine + H2O <=> 3-Hydroxyanthranilate + L-Alanine (R02668, EC 3.7.1.3). Catalysed by kynureninase: QR722_00905, kynU (QR722_04585).
(5) 3-Hydroxyanthranilate <=> 2-Amino-3-carboxymuconate semialdehyde. Reaction R02665. No gene is listed for this step.
(6) 2-Amino-3-carboxymuconate semialdehyde <=> Quinolinate. Quinolinate + H2O <=> 2-Amino-3-carboxymuconate semialdehyde (R04293). Non-enzymatic.
(7) Quinolinate <=> Nicotinate D-ribonucleotide. Reaction R03348 (nadC), as in step 3 of reaction sequence 23.
(8) Nicotinate D-ribonucleotide <=> Deamino-NAD+. Reaction R03005 (QR722_06710), as in step 4 of reaction sequence 23.
(9) Deamino-NAD+ <=> NAD+. Reaction R00189 (nadE), as in step 5 of reaction sequence 23. Alternatively: Reaction R00257 (nadE), as in step 5 of reaction sequence 23.

Reaction sequence 67:
(1) L-Tyrosine <=> 3-(4-Hydroxyphenyl)pyruvate. L-Tyrosine + 2-Oxoglutarate <=> 3-(4-Hydroxyphenyl)pyruvate + L-Glutamate (R00734, EC 2.6.1.1, 2.6.1.9). Catalysed by aspartate aminotransferase: QR722_10425; histidinol-phosphate aminotransferase: hisC.
(2) 3-(4-Hydroxyphenyl)pyruvate <=> Homogentisate. 3-(4-Hydroxyphenyl)pyruvate + Oxygen <=> Homogentisate + CO2 (R02521, EC 1.13.11.27). Catalysed by 4-hydroxyphenylpyruvate dioxygenase: hppD (QR722_13570).
(3) Homogentisate <=> 4-Maleylacetoacetate. Homogentisate + Oxygen <=> 4-Maleylacetoacetate (R02519, EC 1.13.11.5). Catalysed by homogentisate 1,2-dioxygenase: QR722_13565.
(4) 4-Maleylacetoacetate <=> 4-Fumarylacetoacetate (R03181, EC 5.2.1.2). Catalysed by maleylacetoacetate isomerase: maiA (QR722_13555).
(5) 4-Fumarylacetoacetate <=> Acetoacetate + Fumarate. Acetoacetate + Fumarate <=> 4-Fumarylacetoacetate + H2O (R01364, EC 3.7.1.2). Catalysed by fumarylacetoacetate (FAA) hydrolase: QR722_13560.

Reaction sequence 68:
(1) L-Valine <=> 3-Methyl-2-oxobutanoic acid. Reaction R01214 (QR722_14405), as in step 5 of reaction sequence 6.
(2) 3-Methyl-2-oxobutanoic acid <=> 2-Dehydropantoate. 5,10-Methylenetetrahydrofolate + 3-Methyl-2-oxobutanoic acid + H2O <=> Tetrahydrofolate + 2-Dehydropantoate (R01226, EC 2.1.2.11). Catalysed by 3-methyl-2-oxobutanoate hydroxymethyltransferase: panB (QR722_17740).
(3) 2-Dehydropantoate <=> (R)-Pantoate. (R)-Pantoate + NADP+ <=> 2-Dehydropantoate + NADPH + H+ (R02472, EC 1.1.1.169). Catalysed by 2-dehydropantoate 2-reductase: QR722_11170, QR722_13350.
(4) New starting compound: L-Aspartate <=> beta-Alanine. L-Aspartate <=> beta-Alanine + CO2 (R00489, EC 4.1.1.11). Catalysed by aspartate 1-decarboxylase: panP (QR722_17750).
(5) (R)-Pantoate + beta-Alanine <=> Pantothenate. ATP + (R)-Pantoate + beta-Alanine <=> AMP + Diphosphate + Pantothenate (R02473, EC 6.3.2.1). Catalysed by pantoate--beta-alanine ligase: panC (QR722_17745).

Reaction sequence 69 (genes listed for only part of it):
(1) UDP <=> dUDP. Reaction R02018 (nrdA, nrdB), as in step 7 of reaction sequence 14.
(2) dUDP <=> dUTP. Reaction R02331 (ndk), as in step 8 of reaction sequence 14.
(3) dUTP <=> dUMP. Reaction R02100. No gene is listed for this step.
(4) dUMP <=> dTMP. dUMP + 5,10-Methylenetetrahydrofolate <=> Dihydrofolate + dTMP (R02101, EC 2.1.1.45). Catalysed by thymidylate synthase: QR722_17090.
(5) dTMP <=> dTDP. ATP + dTMP <=> ADP + dTDP (R02094, EC 2.7.4.9). Catalysed by dTMP kinase: tmk (QR722_10080), tmk (QR722_10200).
(6) dTDP <=> dTTP. ATP + dTDP <=> ADP + dTTP (R02093, EC 2.7.4.6). Catalysed by nucleoside-diphosphate kinase: ndk.

Reaction sequence 70 (genes listed for only part of it):
(1) Sedoheptulose 7-phosphate <=> D-glycero-beta-D-manno-Heptose 7-phosphate (R05645, EC 5.3.1.28). Catalysed by D-sedoheptulose 7-phosphate isomerase: QR722_05975.
(2) D-glycero-beta-D-manno-Heptose 7-phosphate <=> D-glycero-beta-D-manno-Heptose 1,7-bisphosphate. ATP + D-glycero-beta-D-manno-Heptose 7-phosphate <=> ADP + D-glycero-beta-D-manno-Heptose 1,7-bisphosphate (R05646, EC 2.7.1.167). Catalysed by D-beta-D-heptose 7-phosphate kinase / D-beta-D-heptose 1-phosphate adenosyltransferase: hldE (QR722_05185).
(3) D-glycero-beta-D-manno-Heptose 1,7-bisphosphate <=> D-glycero-beta-D-manno-Heptose 1-phosphate. D-glycero-beta-D-manno-Heptose 1,7-bisphosphate + H2O <=> D-glycero-beta-D-manno-Heptose 1-phosphate + Orthophosphate (R05647, EC 3.1.3.82). Catalysed by D-glycero-D-manno-heptose 1,7-bisphosphate phosphatase: gmhB (QR722_08135).
(4) D-glycero-beta-D-manno-Heptose 1-phosphate <=> ADP-D-glycero-beta-D-manno-heptose. ATP + D-glycero-beta-D-manno-Heptose 1-phosphate <=> Diphosphate + ADP-D-glycero-beta-D-manno-heptose (R05644, EC 2.7.7.70). Catalysed by D-beta-D-heptose 7-phosphate kinase / D-beta-D-heptose 1-phosphate adenosyltransferase: hldE.
(5) ADP-D-glycero-beta-D-manno-heptose <=> ADP-L-glycero-beta-D-manno-heptose. Reaction R05176. No gene is listed for this step.

Reaction sequence 71 (genes listed for only part of it):
(1) Xanthine <=> Urate. Reaction R02103 (QR722_12120, QR722_12125, xdhA, xdhB, QR722_12130), as in step 7 of reaction sequence 25.
(2) Urate <=> 5-Hydroxyisourate. Reaction R02106 or R09514. No gene is listed for this step.
(3) 5-Hydroxyisourate <=> 5-Hydroxy-2-oxo-4-ureido-2,5-dihydro-1H-imidazole-5-carboxylate. 5-Hydroxyisourate + H2O <=> 5-Hydroxy-2-oxo-4-ureido-2,5-dihydro-1H-imidazole-5-carboxylate (R06601, EC 3.5.2.17). Catalysed by 5-hydroxyisourate hydrolase: uraH (QR722_09355).
(4) 5-Hydroxy-2-oxo-4-ureido-2,5-dihydro-1H-imidazole-5-carboxylate <=> (S)-Allantoin. 5-Hydroxy-2-oxo-4-ureido-2,5-dihydro-1H-imidazole-5-carboxylate <=> (S)-Allantoin + CO2 (R06604, EC 4.1.1.97). Catalysed by 2-oxo-4-hydroxy-4-carboxy-5-ureidoimidazoline decarboxylase: uraD (QR722_09360).
(5) (S)-Allantoin <=> Allantoate. (S)-Allantoin + H2O <=> Allantoate (R02425, EC 3.5.2.5). Catalysed by allantoinase: puuE (QR722_09385).
(6) Allantoate <=> Urea. Reaction R02422. No gene is listed for this step.

Reaction sequence 72 (genes listed for only part of it):
(1) L-Arginine <=> N2-Succinyl-L-arginine. Succinyl-CoA + L-Arginine <=> CoA + N2-Succinyl-L-arginine (R00832, EC 2.3.1.109). Catalysed by arginine N-succinyltransferase: astA (QR722_02880).
(2) N2-Succinyl-L-arginine <=> N2-Succinyl-L-ornithine. N2-Succinyl-L-arginine + 2 H2O <=> N2-Succinyl-L-ornithine + CO2 + 2 Ammonia (R04189, EC 3.5.3.23). Catalysed by succinylarginine dihydrolase: astB (QR722_10450).
(3) N2-Succinyl-L-ornithine <=> N-Succinyl-L-glutamate 5-semialdehyde. Reaction R04217. No gene is listed for this step.
(4) N-Succinyl-L-glutamate 5-semialdehyde <=> N-Succinyl-L-glutamate. N-Succinyl-L-glutamate 5-semialdehyde + NAD+ + H2O <=> N-Succinyl-L-glutamate + NADH + H+ (R05049, EC 1.2.1.71). Catalysed by succinylglutamic semialdehyde dehydrogenase: astD (QR722_02875).
(5) N-Succinyl-L-glutamate <=> L-Glutamate. N-Succinyl-L-glutamate + H2O <=> L-Glutamate + Succinate (R00411, EC 3.5.1.96). Catalysed by succinylglutamate desuccinylase: astE (QR722_12885).

Reaction sequence 73:
(1) Chorismate <=> Prephenate (R01715, EC 5.4.99.5). Catalysed by chorismate mutase / prephenate dehydratase: pheA (QR722_12360); chorismate mutase / prephenate dehydrogenase: tyrA (QR722_12375).
(2) Prephenate <=> Phenylpyruvate. Prephenate <=> Phenylpyruvate + H2O + CO2 (R01373, EC 4.2.1.51). Catalysed by chorismate mutase / prephenate dehydratase: pheA.
(3) Phenylpyruvate <=> L-Phenylalanine. L-Phenylalanine + 2-Oxoglutarate <=> Phenylpyruvate + L-Glutamate (R00694, EC 2.6.1.1, 2.6.1.9). Catalysed by aspartate aminotransferase: QR722_10425; histidinol-phosphate aminotransferase: hisC.

Reaction sequence 74 (genes listed for only part of it):
(1) L-Glutamate <=> 4-Aminobutanoate. Reaction R00261. No gene is listed for this step.
(2) 4-Aminobutanoate <=> Succinate semialdehyde. 4-Aminobutanoate + 2-Oxoglutarate <=> Succinate semialdehyde + L-Glutamate (R01648, EC 2.6.1.19). Catalysed by 4-aminobutyrate aminotransferase / (S)-3-amino-2-methylpropionate transaminase / 5-aminovalerate transaminase: gabT (QR722_03405).
(3) Succinate semialdehyde <=> Succinate. Succinate semialdehyde + NAD+ + H2O <=> Succinate + NADH + H+ (R00713, EC 1.2.1.16). Catalysed by succinate-semialdehyde dehydrogenase / glutarate-semialdehyde dehydrogenase: QR722_02630, QR722_03400. Alternatively: Succinate semialdehyde + NADP+ + H2O <=> Succinate + NADPH + H+ (R00714, EC 1.2.1.16, 1.2.1.79). Catalysed by succinate-semialdehyde dehydrogenase / glutarate-semialdehyde dehydrogenase: QR722_02630, QR722_03400.

Reaction sequence 75 (genes listed for only part of it):
(1) Tetrahydrofolate <=> 5,10-Methylenetetrahydrofolate. Reaction R00945 (glyA), as in step 6 of reaction sequence 62.
(2) 5,10-Methylenetetrahydrofolate <=> 5,10-Methenyltetrahydrofolate. 5,10-Methylenetetrahydrofolate + NADP+ <=> 5,10-Methenyltetrahydrofolate + NADPH (R01220, EC 1.5.1.5). Catalysed by methylenetetrahydrofolate dehydrogenase (NADP+) / methenyltetrahydrofolate cyclohydrolase: folD (QR722_14350).
(3) 5,10-Methenyltetrahydrofolate <=> 10-Formyltetrahydrofolate. 5,10-Methenyltetrahydrofolate + H2O <=> 10-Formyltetrahydrofolate + H+ (R01655, EC 3.5.4.9). Catalysed by methylenetetrahydrofolate dehydrogenase (NADP+) / methenyltetrahydrofolate cyclohydrolase: folD.
(4) 10-Formyltetrahydrofolate <=> Tetrahydrofolate. Reaction R00943. No gene is listed for this step.

Reaction sequence 76 (genes listed for only part of it):
(1) Pyruvate <=> (R)-2-Methylmalate. Reaction R07399. No gene is listed for this step.
(2) (R)-2-Methylmalate <=> 2-Methylmaleate. (R)-2-Methylmalate <=> 2-Methylmaleate + H2O (R03896, EC 4.2.1.35). Catalysed by 3-isopropylmalate/(R)-2-methylmalate dehydratase large subunit: leuC; 3-isopropylmalate/(R)-2-methylmalate dehydratase small subunit: leuD.
(3) 2-Methylmaleate <=> D-erythro-3-Methylmalate. 2-Methylmaleate + H2O <=> D-erythro-3-Methylmalate (R03898, EC 4.2.1.35). Catalysed by 3-isopropylmalate/(R)-2-methylmalate dehydratase large subunit: leuC; 3-isopropylmalate/(R)-2-methylmalate dehydratase small subunit: leuD.
(4) D-erythro-3-Methylmalate <=> 2-Oxobutanoate. 2-Oxobutanoate + CO2 + NADH + H+ <=> D-erythro-3-Methylmalate + NAD+ (R00994, EC 1.1.1.85). Catalysed by 3-isopropylmalate dehydrogenase: leuB.

Reaction sequence 77 (genes listed for only part of it):
(1) Dimethylallyl diphosphate + Isopentenyl diphosphate <=> Geranyl diphosphate. Dimethylallyl diphosphate + Isopentenyl diphosphate <=> Diphosphate + Geranyl diphosphate (R01658, EC 2.5.1.1). Catalysed by farnesyl diphosphate synthase: ispA (QR722_13845).
(2) Geranyl diphosphate + Isopentenyl diphosphate <=> trans,trans-Farnesyl diphosphate. Geranyl diphosphate + Isopentenyl diphosphate <=> Diphosphate + trans,trans-Farnesyl diphosphate (R02003, EC 2.5.1.10). Catalysed by farnesyl diphosphate synthase: ispA.
(3) trans,trans-Farnesyl diphosphate + Isopentenyl diphosphate <=> Geranylgeranyl diphosphate. Reaction R02061. No gene is listed for this step.

Reaction sequence 78:
(1) Nitrate <=> Nitrite. Nitrite + Acceptor + H2O <=> Nitrate + Reduced acceptor (R00798, EC 1.7.99.-). Catalysed by assimilatory nitrate reductase catalytic subunit: QR722_08765.
(2) Nitrite <=> Ammonia. Ammonia + 3 NAD+ + 2 H2O <=> Nitrite + 3 NADH + 3 H+ (R00787, EC 1.7.1.15). Catalysed by nitrite reductase (NADH) large subunit: nirB (QR722_08755); nitrite reductase (NADH) small subunit: nirD (QR722_08760).

Reaction sequence 79 (genes listed for only part of it):
(1) Sedoheptulose 7-phosphate <=> D-glycero-alpha-D-manno-Heptose 7-phosphate (R09769, EC 5.3.1.28). Catalysed by D-sedoheptulose 7-phosphate isomerase: QR722_05975.
(2) D-glycero-alpha-D-manno-Heptose 7-phosphate <=> D-glycero-alpha-D-manno-Heptose 1,7-bisphosphate. Reaction R09770. No gene is listed for this step.
(3) D-glycero-alpha-D-manno-Heptose 1,7-bisphosphate <=> D-glycero-alpha-D-manno-Heptose 1-phosphate. D-glycero-alpha-D-manno-Heptose 1,7-bisphosphate + H2O <=> D-glycero-alpha-D-manno-Heptose 1-phosphate + Orthophosphate (R09771, EC 3.1.3.83). Catalysed by D-glycero-D-manno-heptose 1,7-bisphosphate phosphatase: gmhB.
(4) D-glycero-alpha-D-manno-Heptose 1-phosphate <=> GDP-D-glycero-alpha-D-manno-heptose. Reaction R09772. No gene is listed for this step.

Reaction sequence 80 (genes listed for only part of it):
(1) S,S-Dimethyl-beta-propiothetin <=> 3-(Methylthio)propanoate. Reaction R10333. No gene is listed for this step.
(2) 3-(Methylthio)propanoate <=> 3-(Methylthio)propanoyl-CoA. ATP + 3-(Methylthio)propanoate + CoA <=> AMP + Diphosphate + 3-(Methylthio)propanoyl-CoA (R10820, EC 6.2.1.44). Catalysed by 3-(methylthio)propionyl---CoA ligase: QR722_06795.
(3) 3-(Methylthio)propanoyl-CoA <=> 3-(Methylthio)acryloyl-CoA. 3-(Methylthio)propanoyl-CoA + Acceptor <=> 3-(Methylthio)acryloyl-CoA + Reduced acceptor (R11130, EC 1.3.99.41). Catalysed by 3-(methylsulfanyl)propanoyl-CoA dehydrogenase: QR722_06820, QR722_06855, QR722_15815.
(4) 3-(Methylthio)acryloyl-CoA <=> Methanethiol + Acetaldehyde. Reaction R10936. No gene is listed for this step.

Reaction sequence 81 (genes listed for only part of it):
(1) D-Mannose <=> D-Mannose 6-phosphate. Reaction R01326. No gene is listed for this step.
(2) D-Mannose 6-phosphate <=> D-Mannose 1-phosphate (R01818, EC 5.4.2.8). Catalysed by phosphomannomutase: QR722_08020.
(3) D-Mannose 1-phosphate <=> GDP-mannose. GTP + D-Mannose 1-phosphate <=> Diphosphate + GDP-mannose (R00885, EC 2.7.7.13). Catalysed by mannose-1-phosphate guanylyltransferase: QR722_06040; mannose-1-phosphate guanylyltransferase: QR722_08015.

Further reactions:
- 3-Hydroxypropionyl-CoA <=> Propenoyl-CoA. 3-Hydroxypropionyl-CoA <=> Propenoyl-CoA + H2O (R03045, EC 4.2.1.17). Catalysed by 3-hydroxyacyl-CoA dehydrogenase / enoyl-CoA hydratase / 3-hydroxybutyryl-CoA epimerase: fadJ, QR722_06345; 3-hydroxyacyl-CoA dehydrogenase / enoyl-CoA hydratase / 3-hydroxybutyryl-CoA epimerase / enoyl-CoA isomerase: fadB.
- Propenoyl-CoA <=> Propanoyl-CoA. Propanoyl-CoA + NADP+ <=> Propenoyl-CoA + NADPH + H+ (R00919, EC 1.3.1.-). Catalysed by acrylyl-CoA reductase (NADPH): QR722_11075.
- 3-Oxo-OPC8-CoA <=> OPC6-CoA. OPC6-CoA + Acetyl-CoA <=> CoA + 3-Oxo-OPC8-CoA (R07891, EC 2.3.1.16). Catalysed by acetyl-CoA acyltransferase: fadI, fadA.
- 3-Oxo-OPC6-CoA <=> OPC4-CoA. OPC4-CoA + Acetyl-CoA <=> CoA + 3-Oxo-OPC6-CoA (R07895, EC 2.3.1.16). Catalysed by acetyl-CoA acyltransferase: fadI, fadA.
- 3-Oxo-OPC4-CoA <=> (+)-7-Isojasmonic acid CoA. (+)-7-Isojasmonic acid CoA + Acetyl-CoA <=> CoA + 3-Oxo-OPC4-CoA (R07899, EC 2.3.1.16). Catalysed by acetyl-CoA acyltransferase: fadI, fadA.
- 2-Oxoglutarate <=> L-Glutamate. L-Glutamate + NADP+ + H2O <=> 2-Oxoglutarate + Ammonia + NADPH + H+ (R00248, EC 1.4.1.13). Catalysed by glutamate synthase (NADPH) large chain: gltB (QR722_16310); glutamate synthase (NADPH) small chain: QR722_16315.
- L-Methionine <=> S-Adenosyl-L-methionine. Orthophosphate + Diphosphate + S-Adenosyl-L-methionine <=> ATP + L-Methionine + H2O (R00177, EC 2.5.1.6). Catalysed by S-adenosylmethionine synthetase: metK (QR722_15060).
- 5'-Methylthioadenosine <=> 5-Methylthio-D-ribose. 5'-Methylthioadenosine + H2O <=> Adenine + 5-Methylthio-D-ribose (R01401, EC 3.2.2.9). Catalysed by adenosylhomocysteine nucleosidase: QR722_16345.
- 5'-Methylthioadenosine <=> S-Methyl-5-thio-D-ribose 1-phosphate. 5'-Methylthioadenosine + Orthophosphate <=> Adenine + S-Methyl-5-thio-D-ribose 1-phosphate (R01402, EC 2.4.2.28). Catalysed by purine-nucleoside/S-methyl-5'-thioadenosine phosphorylase / adenosine deaminase: pgeF.
- (S)-3-Hydroxy-3-methylglutaryl-CoA <=> (R)-Mevalonate. (R)-Mevalonate + CoA + 2 NADP+ <=> (S)-3-Hydroxy-3-methylglutaryl-CoA + 2 NADPH + 2 H+ (R02082, EC 1.1.1.34). Catalysed by hydroxymethylglutaryl-CoA reductase (NADPH): QR722_02155, QR722_07790, QR722_17615, QR722_19305.
- trans-Anhydromevalonate 5-phosphate <=> Isopentenyl phosphate. trans-Anhydromevalonate 5-phosphate <=> Isopentenyl phosphate + CO2 (R12895, EC 4.1.1.126). Catalysed by flavin prenyltransferase: QR722_01125.
- 5-Aminopentanoate <=> 5-Oxopentanoate. 5-Aminopentanoate + 2-Oxoglutarate <=> 5-Oxopentanoate + L-Glutamate (R02274, EC 2.6.1.48). Catalysed by 4-aminobutyrate aminotransferase / (S)-3-amino-2-methylpropionate transaminase / 5-aminovalerate transaminase: gabT.
- 5-Oxopentanoate <=> Glutarate. 5-Oxopentanoate + NAD+ + H2O <=> Glutarate + NADH + H+ (R02401, EC 1.2.1.20). Catalysed by succinate-semialdehyde dehydrogenase / glutarate-semialdehyde dehydrogenase: QR722_02630, QR722_03400.
- (S)-2-Hydroxyglutarate <=> 2-Oxoglutarate. (S)-2-Hydroxyglutarate + Quinone <=> 2-Oxoglutarate + Hydroquinone (R12217, EC 1.1.5.13). Catalysed by (S)-2-hydroxyglutarate dehydrogenase: lhgO (QR722_08010).
- Glutaryl-CoA <=> Crotonoyl-CoA. Glutaryl-CoA + Electron-transferring flavoprotein <=> Crotonoyl-CoA + Reduced electron-transferring flavoprotein + CO2 (R02488, EC 1.3.8.6). Catalysed by glutaryl-CoA dehydrogenase: QR722_01800.
- L-Lysine <=> D-Lysine (R00460, EC 5.1.1.10). Catalysed by amino-acid racemase: QR722_11595.
- (R)-2-Hydroxyglutarate <=> 2-Oxoglutarate (R13036, EC 1.1.-.-). Catalysed by (R)-2-hydroxyglutarate dehydrogenase: QR722_07645.
- Thiamin monophosphate <=> Thiamin diphosphate. ATP + Thiamin monophosphate <=> ADP + Thiamin diphosphate (R00617, EC 2.7.4.16). Catalysed by thiamine-monophosphate kinase: thiL (QR722_13860).
- Demethylmenaquinol <=> Menaquinol. Demethylmenaquinol + S-Adenosyl-L-methionine <=> Menaquinol + S-Adenosyl-L-homocysteine (R09736, EC 2.1.1.163). Catalysed by demethylmenaquinone methyltransferase / 2-methoxy-6-polyprenyl-1,4-benzoquinol methylase: ubiE.
- D-Xylulose <=> D-Xylulose 5-phosphate. ATP + D-Xylulose <=> ADP + D-Xylulose 5-phosphate (R01639, EC 2.7.1.17). Catalysed by xylulokinase: xylB (QR722_15095).

Name of this pathway: Metabolic pathways - Aliiglaciecola sp. LCG003
KEGG pathway alii01100
